Cardiolipin Biosynthesis CL(i-15:0/i-20:0/i-22:0/i-24:0) (PW557325)

Organism: Mus musculus
Category: Metabolic
Propagated by homology from PW502800

Description
Cardiolipin (CL) is an important component of the inner mitochondrial membrane where it constitutes about 20% of the total lipid composition. It is essential for the optimal function of numerous enzymes that are involved in mitochondrial energy metabolism (Wikipedia). Cardiolipin biosynthesis occurs mainly in the mitochondria, but there also exists an alternative synthesis route for CDP-diacylglycerol that takes place in the endoplasmic reticulum. This second route may supplement this pathway. All membrane-localized enzymes are coloured dark green in the image. First, dihydroxyacetone phosphate (or glycerone phosphate) from glycolysis is used by the cytosolic enzyme glycerol-3-phosphate dehydrogenase [NAD(+)] to synthesize sn-glycerol 3-phosphate. Second, the mitochondrial outer membrane enzyme glycerol-3-phosphate acyltransferase esterifies an acyl-group to the sn-1 position of sn-glycerol 3-phosphate to form 1-acyl-sn-glycerol 3-phosphate (lysophosphatidic acid or LPA). Third, the enzyme 1-acyl-sn-glycerol-3-phosphate acyltransferase converts LPA into phosphatidic acid (PA or 1,2-diacyl-sn-glycerol 3-phosphate) by esterifying an acyl-group to the sn-2 position of the glycerol backbone. PA is then transferred to the inner mitochondrial membrane to continue cardiolipin synthesis. Fourth, magnesium-dependent phosphatidate cytidylyltransferase catalyzes the conversion of PA into CDP-diacylglycerol. Fifth, CDP-diacylglycerol--glycerol-3-phosphate 3-phosphatidyltransferase synthesizes phosphatidylglycerophosphate (PGP). Sixth, phosphatidylglycerophosphatase and protein-tyrosine phosphatase dephosphorylates PGP to form phosphatidylglycerol (PG). Last, cardiolipin synthase catalyzes the synthesis of cardiolipin by transferring a phosphatidyl group from a second CDP-diacylglycerol to PG. It requires a divalent metal cation cofactor.

Reactions among these elements
1. Dihydroxyacetone phosphate + NADH => Glycerol 3-phosphate + NAD; enzyme: Glycerol-3-phosphate dehydrogenase [NAD(+)], cytoplasmic (Gpd1)
2. Isopentadecanoyl-CoA + Glycerol 3-phosphate => Coenzyme A + LysoPA(i-15:0/0:0); enzyme: Glycerol-3-phosphate acyltransferase

Proteins
Glycerol-3-phosphate dehydrogenase [NAD(+)], cytoplasmic (Gpd1, P13707); Glycerol-3-phosphate dehydrogenase [NAD(+)], cytoplasmic (Gpd1, Q5DTS5); 1-Acyl-sn-glycerol-3-phosphate acyltransferase epsilon (Agpat5, Q9D1E8); 1-acyl-sn-glycerol-3-phosphate acyltransferase epsilon (Agpat5, Q8CGN6); Phosphatidate cytidylyltransferase 2 (Cds2, Q99L43); Phosphatidate cytidylyltransferase 2 (Cds2, Q6NSU1); CDP-diacylglycerol--glycerol-3-phosphate 3-phosphatidyltransferase, mitochondrial (Pgs1, Q8BHF7); CDP-diacylglycerol--glycerol-3-phosphate 3-phosphatidyltransferase, mitochondrial (Pgs1, Q8R4R7); Phosphatidylglycerophosphatase and protein-tyrosine phosphatase 1 (Ptpmt1, Q66GT5); Phosphatidylglycerophosphatase and protein-tyrosine phosphatase 1 (Ptpmt1, Q9D622); Glycerol-3-phosphate acyltransferase; Cardiolipin synthase

Genes in the diagram
Gpam, Crls1

Metabolites
CDP-DG(i-15:0/i-20:0); CDP-DG(i-22:0/i-24:0); Coenzyme A; Cytidine monophosphate; Cytidine triphosphate; Dihydroxyacetone phosphate; Glycerol 3-phosphate; Hydrogen Ion; Isoeicosanoyl-CoA; Isopentadecanoyl-CoA; LysoPA(i-15:0/0:0); NAD; NADH; PG(16:0/16:0); Phosphate; Pyrophosphate; Water